Lactobacillus plantarum WJL (Tjmoutinho/Lactobacillus): Lysine biosynthesis
Organism: Lactiplantibacillus plantarum WJL
7 reactions and 4 genes.
The model file names no subsystems; reactions are grouped by the subsystem or pathway that their identifiers have in BiGG, VMH, KEGG or MetaCyc, so a group may be only a fragment of its pathway.

1. N6-Acetyl-LL-2,6-diaminoheptanedioate amidohydrolase (rxn01972_c), EC 3.5.1.47
   H2O + N-acetyl-LL-2,6-diaminopimelate <=> Acetate + LL-2,6-Diaminopimelate  (cytosol)
   Genes: 1350466_._3_._peg_._2093

2. LL-2,6-Diaminoheptanedioate 2-epimerase (rxn01974_c), EC 5.1.1.7
   LL-2,6-Diaminopimelate <=> meso-2,6-Diaminopimelate  (cytosol)
   Genes: 1350466_._3_._peg_._1423

3. meso-2,6-diaminoheptanedioate carboxy-lyase (L-lysine-forming) (rxn00313_c), EC 4.1.1.20
   H+ + meso-2,6-Diaminopimelate <=> CO2 + L-Lysine  (cytosol)
   Genes: 1350466_._3_._peg_._528

4. UDP-N-acetylmuramoyl-L-alanyl-D-glutamate:(L)-meso-2,6-diaminoheptanedioate gamma-ligase (ADP-forming) (rxn02011_c), EC 6.3.2.13
   ATP + meso-2,6-Diaminopimelate + UDP-N-acetylmuramoyl-L-alanyl-D-glutamate => ADP + Phosphate + H+ + UDP-N-acetylmuramoyl-L-alanyl-D-gamma-glutamyl-meso-2-6-diaminopimelate  (cytosol)

5. UDP-N-acetylmuramoyl-L-alanyl-D-glutamyl-meso-2,6-diaminoheptanedioate:D-alanyl-D-alanine ligase(ADP-forming) (rxn03164_c), EC 6.3.2.10, 6.3.2.15
   ATP + Ala-Ala + UDP-N-acetylmuramoyl-L-alanyl-D-gamma-glutamyl-meso-2-6-diaminopimelate => ADP + Phosphate + H+ + UDP-N-acetylmuramoyl-L-alanyl-D-glutamyl-6-carboxy-L-lysyl-D-alanyl- D-alanine  (cytosol)

6. rxn03012 (rxn03012_c), EC 3.5.99.-
   L-2-Amino-6-oxopimelate => H2O + H+ + tetrahydrodipicolinate  (cytosol)

7. Acetyl-CoA:L-2,3,4,5-tetrahydrodipicolinate N2-acetyltransferase (rxn03030_c), EC 2.3.1.89
   H2O + Acetyl-CoA + tetrahydrodipicolinate <=> CoA + L-2-Acetamido-6-oxopimelate  (cytosol)
   Genes: 1350466_._3_._peg_._2092